A KEGG organism pathway
Organism: Lacticaseibacillus paracasei ATCC 334 (Prokaryotes > Bacteria > Bacilli > Lacticaseibacillus)
Derived from the reference map by orthology, which does not show that the pathway is active here.

## Reactions
D-Fructose 6-phosphate <=> D-Mannose 6-phosphate. D-Mannose 6-phosphate <=> D-Fructose 6-phosphate (R00772, EC 5.3.1.8). Catalysed by mannose-6-phosphate isomerase: LSEI_0292.
D-Fructose 6-phosphate => D-Fructose 1,6-bisphosphate. ATP + D-Fructose 6-phosphate <=> ADP + D-Fructose 1,6-bisphosphate (R00756, EC 2.7.1.11). Catalysed by 6-phosphofructokinase 1: LSEI_1364.
D-Fructose 1,6-bisphosphate => D-Fructose 6-phosphate. D-Fructose 1,6-bisphosphate + H2O <=> D-Fructose 6-phosphate + Orthophosphate (R00762, EC 3.1.3.11). Catalysed by fructose-1,6-bisphosphatase III: LSEI_2045.
D-Fructose 1,6-bisphosphate <=> D-Glyceraldehyde 3-phosphate. D-Fructose 1,6-bisphosphate <=> Glycerone phosphate + D-Glyceraldehyde 3-phosphate (R01068, EC 4.1.2.13). Catalysed by fructose-bisphosphate aldolase, class II: LSEI_2704, LSEI_0432, LSEI_0328.
D-Glyceraldehyde 3-phosphate <=> Glycerone phosphate (R01015, EC 5.3.1.1). Catalysed by triosephosphate isomerase (TIM): LSEI_0969, LSEI_2703.
D-Fructose 1-phosphate <=> Glycerone phosphate + D-Glyceraldehyde (R02568, EC 4.1.2.13). Catalysed by fructose-bisphosphate aldolase, class II: LSEI_2704, LSEI_0432, LSEI_0328.
D-Fructose 1-phosphate => D-Fructose 1,6-bisphosphate. ATP + D-Fructose 1-phosphate <=> ADP + D-Fructose 1,6-bisphosphate (R13203, EC 2.7.1.56). Catalysed by 1-phosphofructokinase: LSEI_1348.
D-Fructose => D-Fructose 1-phosphate. Protein N(pi)-phospho-L-histidine + D-Fructose <=> Protein histidine + D-Fructose 1-phosphate (R03232, EC 2.7.1.202). Catalysed by fructose PTS system EIIA component: LSEI_2741; fructose PTS system EIIBC or EIIC component: LSEI_2740, LSEI_1347.
D-Mannose => D-Mannose 6-phosphate. Protein N(pi)-phospho-L-histidine + D-Mannose <=> Protein histidine + D-Mannose 6-phosphate (R02630, EC 2.7.1.191). Catalysed by mannose PTS system EIIAB component: LSEI_2829, LSEI_2776; mannose PTS system EIIC component: LSEI_2778, LSEI_0402, LSEI_2828, LSEI_0561; mannose PTS system EIID component: LSEI_2777, LSEI_0403, LSEI_2827.
Fructan => D-Fructose. Fructan(n+1) + H2O <=> D-Fructose + Fructan(n) (R00879, EC 3.2.1.80). Catalysed by fructan beta-fructosidase: LSEI_0564.
D-Sorbitol => Sorbitol 6-phosphate. Protein N(pi)-phospho-L-histidine + D-Sorbitol <=> Protein histidine + Sorbitol 6-phosphate (R05820, EC 2.7.1.198). Catalysed by glucitol/sorbitol PTS system EIIA component: LSEI_0909, LSEI_2721; glucitol/sorbitol PTS system EIIB component: LSEI_2722; glucitol/sorbitol PTS system EIIC component: LSEI_2723.
Sorbitol 6-phosphate <=> D-Fructose 6-phosphate. Sorbitol 6-phosphate + NAD+ <=> D-Fructose 6-phosphate + NADH + H+ (R07133, EC 1.1.1.140). Catalysed by sorbitol-6-phosphate 2-dehydrogenase: LSEI_2729.
D-Mannitol 1-phosphate <=> D-Fructose 6-phosphate. D-Mannitol 1-phosphate + NAD+ <=> D-Fructose 6-phosphate + NADH + H+ (R00758, EC 1.1.1.17). Catalysed by mannitol-1-phosphate 5-dehydrogenase: LSEI_2885.
Mannitol => D-Mannitol 1-phosphate. Protein N(pi)-phospho-L-histidine + Mannitol <=> Protein histidine + D-Mannitol 1-phosphate (R02704, EC 2.7.1.197). Catalysed by mannitol PTS system EIIA component: LSEI_2886; mannitol PTS system EIICBA or EIICB component: LSEI_2888.

## Compounds on the reference map, across all species
D-Fructose 6-phosphate; D-Fructose; GDP-mannose; Glycerone phosphate; D-Glyceraldehyde 3-phosphate; D-Mannose; (S)-Lactate; L-Sorbose; alpha-D-Glucose; D-Mannose 6-phosphate; GDP-L-fucose; D-Fructose 1,6-bisphosphate; Mannitol; (S)-Lactaldehyde; Mannan; L-Rhamnose; D-Glyceraldehyde; D-Mannose 1-phosphate; D-Mannitol 1-phosphate; beta-D-Fructose 2,6-bisphosphate; D-Sorbitol; L-Rhamnulose; GDP-D-mannuronate; L-Fucose; D-Fructose 1-phosphate; Sorbitol 6-phosphate; L-Fuculose 1-phosphate; L-Rhamnulose 1-phosphate; GDP-4-dehydro-6-deoxy-D-mannose; Fructan; D-Allose; L-Fuconate; L-Fuculose; (Alginate)n; L-Rhamnonate; L-Rhamnofuranose; 1,4-beta-D-Mannan; Sorbose 1-phosphate; D-Allose 6-phosphate; GDP-6-deoxy-D-talose; L-Fucose 1-phosphate; L-Rhamnono-1,4-lactone; GDP-6-deoxy-D-mannose; beta-D-Fructose 2-phosphate; 2-Dehydro-3-deoxy-L-fuconate; 2-Dehydro-3-deoxy-L-rhamnonate; (beta-D-Mannuronate)n; Oligouronide with 4-deoxy-alpha-L-erythro-hex-4-enopyranuronosyl group; ADP-mannose; 2-(alpha-D-Mannosyl)-3-phosphoglycerate; 2-O-(alpha-D-Mannosyl)-D-glycerate; L-Fucono-1,5-lactone; D-Allulose 6-phosphate; 2,4-Diketo-3-deoxy-L-fuconate; beta-L-Fucopyranose

The pathway described above: Fructose and mannose metabolism - Lacticaseibacillus paracasei ATCC 334
KEGG pathway lca00051
Class: Metabolism > Carbohydrate metabolism

## Related pathways
Glycolysis / Gluconeogenesis; Galactose metabolism; Ascorbate and aldarate metabolism; Amino sugar and nucleotide sugar metabolism; Pyruvate metabolism
